Thioredoxin Pathway (SMP0356056)

Organism: Campylobacter hyointestinalis subsp. hyointestinalis LMG 9260
Category: Metabolite Pathway / Metabolic
Propagated by homology from SMP0002094

Description:
Thioredoxins are a class of proteins that are used in redox reactions, and are found in all living organisms. In humans, they respond to reactive oxygen species, while in plants they are important for growth, photosynthesis, flowering and seed formation. In E. coli, thioredoxins catalyze a number of redox reactions, and are important in stress response, as well as other functions. In this pathway, oxidized thioredoxin is reduced by thioredoxin reductase, in order to form reduced thioredoxin. This reaction also uses NADPH as a cofactor. Reduced thioredoxin then, as part of a redox reaction, acts as the oxidizing agent and converts an oxidized electron acceptor into a reduced electron acceptor. This then produces oxidized thioredoxin, which can be further reduced and reused in other redox reactions.